Fatty acid biosynthesis - Bifidobacterium bifidum BGN4
KEGG pathway bbf00061
Organism: Bifidobacterium bifidum BGN4 (Prokaryotes > Bacteria > Actinomycetota > Bifidobacterium)
The steps and any description are KEGG's general ones. This genome's genes are matched to them by orthology.
Class: Metabolism > Lipid metabolism

Fatty acid biosynthesis, elongation (module M00083, complete in this genome)
(1) Acetyl-[acyl-carrier protein] + Malonyl-[acyl-carrier protein] => Acetoacetyl-[acp]. Acetyl-[acyl-carrier protein] + Malonyl-[acyl-carrier protein] <=> Acetoacetyl-[acp] + CO2 + Acyl-carrier protein (R04355, EC 2.3.1.-). Catalysed by fatty acid synthase, bacteria type: fas (BBB_1614).
(2) Acetoacetyl-[acp] <=> (3R)-3-Hydroxybutanoyl-[acyl-carrier protein]. (3R)-3-Hydroxybutanoyl-[acyl-carrier protein] + NADP+ <=> Acetoacetyl-[acp] + NADPH + H+ (R04533, EC 1.1.1.100, 2.3.1.-). Catalysed by 3-oxoacyl-[acyl-carrier protein] reductase: BBB_0213; fatty acid synthase, bacteria type: fas.
(3) (3R)-3-Hydroxybutanoyl-[acyl-carrier protein] <=> But-2-enoyl-[acyl-carrier protein]. (3R)-3-Hydroxybutanoyl-[acyl-carrier protein] <=> But-2-enoyl-[acyl-carrier protein] + H2O (R04428, EC 2.3.1.-). Catalysed by fatty acid synthase, bacteria type: fas.
(4) But-2-enoyl-[acyl-carrier protein] <=> Butyryl-[acp]. Butyryl-[acp] + NAD+ <=> But-2-enoyl-[acyl-carrier protein] + NADH + H+ (R04429, EC 2.3.1.-). Catalysed by fatty acid synthase, bacteria type: fas.
(5) Butyryl-[acp] + Malonyl-[acyl-carrier protein] => 3-Oxohexanoyl-[acp]. Butyryl-[acp] + Malonyl-[acyl-carrier protein] <=> 3-Oxohexanoyl-[acp] + CO2 + Acyl-carrier protein (R04952, EC 2.3.1.-). Catalysed by fatty acid synthase, bacteria type: fas.
(6) 3-Oxohexanoyl-[acp] <=> (3R)-3-Hydroxyhexanoyl-[acyl-carrier protein]. (3R)-3-Hydroxyhexanoyl-[acyl-carrier protein] + NADP+ <=> 3-Oxohexanoyl-[acp] + NADPH + H+ (R04953, EC 1.1.1.100, 2.3.1.-). Catalysed by 3-oxoacyl-[acyl-carrier protein] reductase: BBB_0213; fatty acid synthase, bacteria type: fas.
(7) (3R)-3-Hydroxyhexanoyl-[acyl-carrier protein] <=> trans-Hex-2-enoyl-[acp]. (3R)-3-Hydroxyhexanoyl-[acyl-carrier protein] <=> trans-Hex-2-enoyl-[acp] + H2O (R04954, EC 2.3.1.-). Catalysed by fatty acid synthase, bacteria type: fas.
(8) trans-Hex-2-enoyl-[acp] <=> Hexanoyl-[acp]. Hexanoyl-[acp] + NAD+ <=> trans-Hex-2-enoyl-[acp] + NADH + H+ (R04955, EC 2.3.1.-). Catalysed by fatty acid synthase, bacteria type: fas.
(9) Hexanoyl-[acp] + Malonyl-[acyl-carrier protein] => 3-Oxooctanoyl-[acp]. Hexanoyl-[acp] + Malonyl-[acyl-carrier protein] <=> 3-Oxooctanoyl-[acp] + CO2 + Acyl-carrier protein (R04957, EC 2.3.1.-). Catalysed by fatty acid synthase, bacteria type: fas.
(10) 3-Oxooctanoyl-[acp] <=> (3R)-3-Hydroxyoctanoyl-[acyl-carrier protein]. (3R)-3-Hydroxyoctanoyl-[acyl-carrier protein] + NADP+ <=> 3-Oxooctanoyl-[acp] + NADPH + H+ (R04536, EC 1.1.1.100, 2.3.1.-). Catalysed by 3-oxoacyl-[acyl-carrier protein] reductase: BBB_0213; fatty acid synthase, bacteria type: fas.
(11) (3R)-3-Hydroxyoctanoyl-[acyl-carrier protein] <=> trans-Oct-2-enoyl-[acp]. (3R)-3-Hydroxyoctanoyl-[acyl-carrier protein] <=> trans-Oct-2-enoyl-[acp] + H2O (R04537, EC 2.3.1.-). Catalysed by fatty acid synthase, bacteria type: fas.
(12) trans-Oct-2-enoyl-[acp] <=> Octanoyl-[acp]. Octanoyl-[acp] + NAD+ <=> trans-Oct-2-enoyl-[acp] + NADH + H+ (R04958, EC 2.3.1.-). Catalysed by fatty acid synthase, bacteria type: fas.
(13) Octanoyl-[acp] + Malonyl-[acyl-carrier protein] => 3-Oxodecanoyl-[acp]. Octanoyl-[acp] + Malonyl-[acyl-carrier protein] <=> 3-Oxodecanoyl-[acp] + CO2 + Acyl-carrier protein (R04960, EC 2.3.1.-). Catalysed by fatty acid synthase, bacteria type: fas.
(14) 3-Oxodecanoyl-[acp] <=> (3R)-3-Hydroxydecanoyl-[acyl-carrier protein]. (3R)-3-Hydroxydecanoyl-[acyl-carrier protein] + NADP+ <=> 3-Oxodecanoyl-[acp] + NADPH (R04534, EC 1.1.1.100, 2.3.1.-). Catalysed by 3-oxoacyl-[acyl-carrier protein] reductase: BBB_0213; fatty acid synthase, bacteria type: fas.
(15) (3R)-3-Hydroxydecanoyl-[acyl-carrier protein] <=> trans-Dec-2-enoyl-[acp]. (3R)-3-Hydroxydecanoyl-[acyl-carrier protein] <=> trans-Dec-2-enoyl-[acp] + H2O (R04535, EC 2.3.1.-). Catalysed by fatty acid synthase, bacteria type: fas.
(16) trans-Dec-2-enoyl-[acp] <=> Decanoyl-[acp]. Decanoyl-[acp] + NAD+ <=> trans-Dec-2-enoyl-[acp] + NADH + H+ (R04961, EC 2.3.1.-). Catalysed by fatty acid synthase, bacteria type: fas.
(17) Decanoyl-[acp] + Malonyl-[acyl-carrier protein] => 3-Oxododecanoyl-[acp]. Decanoyl-[acp] + Malonyl-[acyl-carrier protein] <=> 3-Oxododecanoyl-[acp] + CO2 + Acyl-carrier protein (R04963, EC 2.3.1.-). Catalysed by fatty acid synthase, bacteria type: fas.
(18) 3-Oxododecanoyl-[acp] <=> (3R)-3-Hydroxydodecanoyl-[acyl-carrier protein]. (3R)-3-Hydroxydodecanoyl-[acyl-carrier protein] + NADP+ <=> 3-Oxododecanoyl-[acp] + NADPH + H+ (R04964, EC 1.1.1.100, 2.3.1.-). Catalysed by 3-oxoacyl-[acyl-carrier protein] reductase: BBB_0213; fatty acid synthase, bacteria type: fas.
(19) (3R)-3-Hydroxydodecanoyl-[acyl-carrier protein] <=> trans-Dodec-2-enoyl-[acp]. (3R)-3-Hydroxydodecanoyl-[acyl-carrier protein] <=> trans-Dodec-2-enoyl-[acp] + H2O (R04965, EC 2.3.1.-). Catalysed by fatty acid synthase, bacteria type: fas.
(20) trans-Dodec-2-enoyl-[acp] <=> Dodecanoyl-[acyl-carrier protein]. Dodecanoyl-[acyl-carrier protein] + NAD+ <=> trans-Dodec-2-enoyl-[acp] + NADH + H+ (R04724, EC 2.3.1.-). Catalysed by fatty acid synthase, bacteria type: fas.
(21) Dodecanoyl-[acyl-carrier protein] + Malonyl-[acyl-carrier protein] => 3-Oxotetradecanoyl-[acp]. Dodecanoyl-[acyl-carrier protein] + Malonyl-[acyl-carrier protein] <=> 3-Oxotetradecanoyl-[acp] + CO2 + Acyl-carrier protein (R04726, EC 2.3.1.-). Catalysed by fatty acid synthase, bacteria type: fas.
(22) 3-Oxotetradecanoyl-[acp] <=> (3R)-3-Hydroxytetradecanoyl-[acyl-carrier protein]. (3R)-3-Hydroxytetradecanoyl-[acyl-carrier protein] + NADP+ <=> 3-Oxotetradecanoyl-[acp] + NADPH + H+ (R04566, EC 1.1.1.100, 2.3.1.-). Catalysed by 3-oxoacyl-[acyl-carrier protein] reductase: BBB_0213; fatty acid synthase, bacteria type: fas.
(23) (3R)-3-Hydroxytetradecanoyl-[acyl-carrier protein] <=> trans-Tetradec-2-enoyl-[acp]. (3R)-3-Hydroxytetradecanoyl-[acyl-carrier protein] <=> trans-Tetradec-2-enoyl-[acp] + H2O (R04568, EC 2.3.1.-). Catalysed by fatty acid synthase, bacteria type: fas.
(24) trans-Tetradec-2-enoyl-[acp] <=> Tetradecanoyl-[acp]. Tetradecanoyl-[acp] + NAD+ <=> trans-Tetradec-2-enoyl-[acp] + NADH + H+ (R04966, EC 2.3.1.-). Catalysed by fatty acid synthase, bacteria type: fas.
(25) Tetradecanoyl-[acp] + Malonyl-[acyl-carrier protein] => 3-Oxohexadecanoyl-[acp]. Tetradecanoyl-[acp] + Malonyl-[acyl-carrier protein] <=> 3-Oxohexadecanoyl-[acp] + CO2 + Acyl-carrier protein (R04968, EC 2.3.1.-). Catalysed by fatty acid synthase, bacteria type: fas.
(26) 3-Oxohexadecanoyl-[acp] <=> (3R)-3-Hydroxypalmitoyl-[acyl-carrier protein]. (3R)-3-Hydroxypalmitoyl-[acyl-carrier protein] + NADP+ <=> 3-Oxohexadecanoyl-[acp] + NADPH + H+ (R04543, EC 1.1.1.100, 2.3.1.-). Catalysed by 3-oxoacyl-[acyl-carrier protein] reductase: BBB_0213; fatty acid synthase, bacteria type: fas.
(27) (3R)-3-Hydroxypalmitoyl-[acyl-carrier protein] <=> trans-Hexadec-2-enoyl-[acp]. (3R)-3-Hydroxypalmitoyl-[acyl-carrier protein] <=> trans-Hexadec-2-enoyl-[acp] + H2O (R04544, EC 2.3.1.-). Catalysed by fatty acid synthase, bacteria type: fas.
(28) trans-Hexadec-2-enoyl-[acp] <=> Hexadecanoyl-[acp]. Hexadecanoyl-[acp] + NAD+ <=> trans-Hexadec-2-enoyl-[acp] + NADH + H+ (R04969, EC 2.3.1.-). Catalysed by fatty acid synthase, bacteria type: fas.

Fatty acid biosynthesis, initiation (module M00082, partly present)
(1) Acetyl-CoA <=> Malonyl-CoA. ATP + Acetyl-CoA + HCO3- <=> ADP + Orthophosphate + Malonyl-CoA (R00742, EC 6.4.1.2). Catalysed by acetyl-CoA/propionyl-CoA/long-chain acyl-CoA carboxylase, biotin carboxylase, biotin carboxyl carrier protein: bccA (BBB_1616).
(2) Malonyl-CoA => Malonyl-[acyl-carrier protein]. Malonyl-CoA + Acyl-carrier protein <=> CoA + Malonyl-[acyl-carrier protein] (R01626, EC 2.3.1.-). Catalysed by fatty acid synthase, bacteria type: fas.
(3) From the substrate of step 1: Acetyl-CoA => Acetyl-[acyl-carrier protein]. Acetyl-CoA + Acyl-carrier protein <=> CoA + Acetyl-[acyl-carrier protein] (R01624, EC 2.3.1.-). Catalysed by fatty acid synthase, bacteria type: fas.
(4) Acetyl-[acyl-carrier protein] + Malonyl-[acyl-carrier protein] => Acetoacetyl-[acp]. Reaction R04355 (fas), as in step 1 of module M00083.

Further reactions
  Hexadecanoic acid => Palmitoyl-CoA. ATP + Hexadecanoic acid + CoA <=> AMP + Palmitoyl-CoA + Diphosphate (R01280, EC 6.2.1.3). Catalysed by long-chain-fatty-acid---CoA ligase: fadD (BBB_0280), fadD (BBB_0353), fadD (BBB_0830), fadD (BBB_0999), fadD (BBB_1004).
  3-Oxoacyl-[acyl-carrier protein] <=> (3R)-3-Hydroxyacyl-[acyl-carrier protein]. (3R)-3-Hydroxyacyl-[acyl-carrier protein] + NADP+ <=> 3-Oxoacyl-[acyl-carrier protein] + NADPH + H+ (R02767, EC 1.1.1.100). Catalysed by 3-oxoacyl-[acyl-carrier protein] reductase: BBB_0213.
  Hexadecanoyl-[acp] + Malonyl-[acyl-carrier protein] => 3-Oxostearoyl-[acp]. Hexadecanoyl-[acp] + Malonyl-[acyl-carrier protein] <=> 3-Oxostearoyl-[acp] + Acyl-carrier protein + CO2 (R07762, EC 2.3.1.-). Catalysed by fatty acid synthase, bacteria type: fas.
  3-Oxostearoyl-[acp] <=> (3R)-3-Hydroxyoctadecanoyl-[acyl-carrier protein]. 3-Oxostearoyl-[acp] + NADPH + H+ <=> (3R)-3-Hydroxyoctadecanoyl-[acyl-carrier protein] + NADP+ (R07763, EC 1.1.1.100, 2.3.1.-). Catalysed by 3-oxoacyl-[acyl-carrier protein] reductase: BBB_0213; fatty acid synthase, bacteria type: fas.
  (3R)-3-Hydroxyoctadecanoyl-[acyl-carrier protein] <=> (2E)-Octadecenoyl-[acp]. (3R)-3-Hydroxyoctadecanoyl-[acyl-carrier protein] <=> (2E)-Octadecenoyl-[acp] + H2O (R07764, EC 2.3.1.-). Catalysed by fatty acid synthase, bacteria type: fas.
  (2E)-Octadecenoyl-[acp] <=> Octadecanoyl-[acyl-carrier protein]. (2E)-Octadecenoyl-[acp] + NADH + H+ <=> Octadecanoyl-[acyl-carrier protein] + NAD+ (R07765, EC 2.3.1.-). Catalysed by fatty acid synthase, bacteria type: fas.
  Hexadecanoyl-[acp] => Palmitoyl-CoA. Hexadecanoyl-[acp] + CoA <=> Palmitoyl-CoA + Acyl-carrier protein (R10700, EC 2.3.1.-). Catalysed by fatty acid synthase, bacteria type: fas.
  Long-chain fatty acid => Long-chain acyl-CoA. ATP + Long-chain fatty acid + CoA <=> AMP + Diphosphate + Long-chain acyl-CoA (R00390, EC 6.2.1.3). Catalysed by long-chain-fatty-acid---CoA ligase: fadD.
  Malonyl-CoA + Acetyl-CoA => Long-chain acyl-CoA. Acetyl-CoA + n Malonyl-CoA + n NADPH + n NADH + 2n H+ <=> Long-chain acyl-CoA + n CoA + n CO2 + n NADP+ + n NAD+ + n H2O (R12328, EC 2.3.1.-). Catalysed by fatty acid synthase, bacteria type: fas.

Modules complete in this genome
  beta-Oxidation, acyl-CoA synthesis (M00086)
  Fatty acid biosynthesis, elongation (M00083)
